Transport, extracellular in Campylobacter jejuni subsp. jejuni NCTC 11168 = ATCC 700819
Subsystem of Campylobacter_jejuni_subsp._jejuni_NCTC_11168_SEED_model (dengxiao01/model_contorl), a genome-scale metabolic model of Campylobacter jejuni subsp. jejuni NCTC 11168 = ATCC 700819. It holds 20 reactions and 6 genes.
The model file names no subsystems; reactions are grouped by the subsystem or pathway that their identifiers have in BiGG, VMH, KEGG or MetaCyc, so a group may be only a fragment of its pathway.

- PMF [extracellular region] + D-glucose [extracellular region] <=> PMF [cytoplasm] + D-glucose [cytoplasm]. mnxr100238c2c3, encoded by peg.451.
- PMF [extracellular region] + (S)-lactate [extracellular region] <=> PMF [cytoplasm] + (S)-lactate [cytoplasm]. mnxr101277c2c3, encoded by peg.67.
- PMF [extracellular region] + succinate [extracellular region] <=> PMF [cytoplasm] + succinate [cytoplasm]. mnxr104622c2c3, encoded by peg.77.
- PMF [extracellular region] + L-proline [extracellular region] <=> PMF [cytoplasm] + L-proline [cytoplasm]. mnxr146138c2c3, encoded by peg.1494 or peg.222.
- L-proline [extracellular region] <=> L-proline [cytoplasm]. mnxr146139c2c3, encoded by peg.1494 or peg.222.
- ATP [cytoplasm] + K(+) [extracellular region] + H2O [cytoplasm] => H(+) [cytoplasm] + ADP [cytoplasm] + K(+) [cytoplasm] + phosphate [cytoplasm]. mnxr100657c3c2 (EC 3.6.3.10, 3.6.3.12, 7.2.2.6), encoded by peg.628.
- O2 [extracellular region] <=> O2 [cytoplasm]. mnxr102090c2c3, spontaneous (no gene).
- PMF [extracellular region] + thiamine [extracellular region] => PMF [cytoplasm] + thiamine [cytoplasm]. mnxr138863c2c3, no gene assigned.
- urea [extracellular region] <=> urea [cytoplasm]. mnxr146728c2c3, spontaneous (no gene).
- CO2 [extracellular region] <=> CO2 [cytoplasm]. mnxr96810c2c3, spontaneous (no gene).
- H2O [cytoplasm] => H2O [extracellular region]. mnxr98641c2c3, spontaneous (no gene).
Boundary reactions, extracellular region, both ways: L-isoleucine; O2; L-proline; urea; D-glucose; Ca(2+); CO2; H2O; Fe(2+).

Genes: peg.451, peg.628, peg.67, peg.77, peg.1494, peg.222